iCre1355_hetero (FarukEfe/McMasterU-iGEM-2025-Modelling): Pantothenate and CoA biosynthesis
Organism: Chlamydomonas reinhardtii
22 reactions and 19 genes.

reaction | equation | compartment | EC | gene rule | PMID
2DHPFALDL: 2-dehydropantoate formaldehyde-lyase (3-methyl-2-oxobutanoate-forming) | 2-Dehydropantoate <=> 3-Methyl-2-oxobutanoate + Formaldehyde | cytosol | 2.1.2.11, 4.1.2.12 | Cre12.g508550.t1.1 | -
ACPS1: CoA:apo-[acyl-carrier-protein] pantetheinephosphotransferase, cytosol | Coenzyme A + Apo-[acyl-carrier-protein] <=> Adenosine 3',5'-bisphosphate + acyl carrier protein | cytosol | 2.7.8.7 | (Cre01.g018500.t1.1 or Cre07.g323750.t1.1) and Cre13.g577100.t1.2 | -
ACPS1h: CoA:apo-[acyl-carrier-protein] pantetheinephosphotransferase, chloroplast | Coenzyme A + Apo-[acyl-carrier-protein] <=> Adenosine 3',5'-bisphosphate + acyl carrier protein | chloroplast | 2.7.8.7 | (Cre01.g018500.t1.1 or Cre07.g323750.t1.1) and Cre13.g577100.t1.2 | -
PNORm: Pantoate:NADP+ 2-oxidoreductase, mitochondria | (R)-Pantoate + Nicotinamide adenine dinucleotide phosphate <=> 2-Dehydropantoate + Nicotinamide adenine dinucleotide phosphate - reduced + H+ | mitochondria | - | Cre03.g163350.t1.2 | -
PNORn: Pantoate:NADP+ 2-oxidoreductase, nucleus | (R)-Pantoate + Nicotinamide adenine dinucleotide phosphate <=> 2-Dehydropantoate + Nicotinamide adenine dinucleotide phosphate - reduced + H+ | nucleus | 1.1.1.169 | Cre03.g163350.t1.2 | -
ACPS1m: CoA:apo-[acyl-carrier-protein] pantetheinephosphotransferase, mitochondria | Coenzyme A + Apo-[acyl-carrier-protein] <=> Adenosine 3',5'-bisphosphate + acyl carrier protein | mitochondria | - | (Cre01.g018500.t1.1 or Cre07.g323750.t1.1) and Cre13.g577100.t1.2 | -
APCPT: ATP:pantothenoyl-L-cysteine 4'-phosphotransferase | ATP + N-((R)-pantothenoyl)-L-cysteine => ADP + N-((R)-4-Phosphopantothenoyl)-L-cysteine + H+ | cytosol | 2.7.1.33 | Cre13.g572500.t1.2 or Cre13.g591400.t1.1 | -
CYSCL: L-cysteine carboxy-lyase | N-((R)-4-Phosphopantothenoyl)-L-cysteine + H+ => Pantetheine 4'-phosphate + CO2 | cytosol | - | Cre10.g423450.t1.2 | -
APPAT: ATP:pantetheine-4'-phosphate adenylyltransferase | ATP + Pantetheine 4'-phosphate + 2 H+ <=> Diphosphate + Dephospho-CoA | cytosol | 2.7.7.3 | Cre13.g590550.t1.1 | -
ADCPT: ATP:dephospho-CoA 3'-phosphotransferase | ATP + Dephospho-CoA => ADP + Coenzyme A + H+ | cytosol | - | Cre10.g436150.t1.1 or Cre13.g586250.t1.2 | -
APNPT: ATP:pantetheine 4'-phosphotransferase | ATP + Pantetheine => ADP + Pantetheine 4'-phosphate + H+ | cytosol | 2.7.1.33, 2.7.1.34 | Cre13.g572500.t1.2 or Cre13.g591400.t1.1 | -
APPT: ATP:pantothenate 4'-phosphotransferase | ATP + (R)-Pantothenate => ADP + D-4'-Phosphopantothenate + H+ | cytosol | - | Cre13.g572500.t1.2 or Cre13.g591400.t1.1 | -
PPCL: 4'-Phosphopantothenate:L-cysteine ligase | ATP + D-4'-Phosphopantothenate + L-Cysteine => AMP + Diphosphate + N-((R)-4-Phosphopantothenoyl)-L-cysteine + H+ | cytosol | - | Cre01.g048050.t1.2 | -
PPCL_CTP: 4'-Phosphopantothenate:L-cysteine ligase (CTP) | CTP + D-4'-Phosphopantothenate + L-Cysteine => CMP + Diphosphate + N-((R)-4-Phosphopantothenoyl)-L-cysteine + H+ | cytosol | - | Cre01.g048050.t1.2 | -
PBALm: Pantoate:beta-alanine ligase (AMP-forming) | ATP + (R)-Pantoate + beta-Alanine => AMP + Diphosphate + (R)-Pantothenate + 3 H+ | mitochondria | 6.3.2.1 | Cre02.g090150.t1.2 | -
PPATDh: pyruvate:pyruvate acetaldehydetransferase (decarboxylating), chloroplast | 2 Pyruvate + H+ => (S)-2-Acetolactate + CO2 | chloroplast | 2.2.1.6 | Cre01.g055453.t1.1 and Cre09.g386758.t1.1 | -
DMORh: 2,3-Dihydroxy-3-methylbutanoate:NADP+ oxidoreductase (isomerizing), chloroplast | (S)-2-Acetolactate + Nicotinamide adenine dinucleotide phosphate - reduced + H+ => (R)-2,3-Dihydroxy-3-methylbutanoate + Nicotinamide adenine dinucleotide phosphate | chloroplast | 1.1.1.383, 1.1.1.86 | Cre10.g434750.t1.2 | -
PPATDm: pyruvate:pyruvate acetaldehydetransferase (decarboxylating), mitochondria | 2 Pyruvate + H+ => (S)-2-Acetolactate + CO2 | mitochondria | - | Cre01.g055453.t1.1 and Cre09.g386758.t1.1 | -
DMORm: 2,3-Dihydroxy-3-methylbutanoate:NADP+ oxidoreductase (isomerizing), mitochondria | (S)-2-Acetolactate + Nicotinamide adenine dinucleotide phosphate - reduced + H+ => (R)-2,3-Dihydroxy-3-methylbutanoate + Nicotinamide adenine dinucleotide phosphate | mitochondria | - | Cre10.g434750.t1.2 | -
DMHL: 2,3-Dihydroxy-3-methylbutanoate hydro-lyase | (R)-2,3-Dihydroxy-3-methylbutanoate => 3-Methyl-2-oxobutanoate + H2O | mitochondria | - | Cre03.g206600.t1.2 | -
BCTA_val_m: branched-chain-amino-acid transaminase, valine forming, mitochondria | 3-Methyl-2-oxobutanoate + L-Glutamate <=> L-Valine + 2-Oxoglutarate | mitochondria | - | Cre10.g458050.t1.2 or Cre05.g245900.t1.2 | -
MTMOHT: 5,10-Methylenetetrahydrofolate:3-methyl-2-oxobutanoate hydroxymethyltransferase | 5,10-Methylenetetrahydrofolate + 3-Methyl-2-oxobutanoate + H2O => 5,6,7,8-Tetrahydrofolate + 2-Dehydropantoate | mitochondria | 2.1.2.11 | Cre12.g508550.t1.1 | -

Genes: Cre12.g508550.t1.1, Cre01.g018500.t1.1, Cre07.g323750.t1.1, Cre13.g577100.t1.2, Cre13.g590550.t1.1, Cre10.g458050.t1.2, Cre05.g245900.t1.2, Cre03.g163350.t1.2, Cre10.g436150.t1.1, Cre13.g586250.t1.2, Cre13.g572500.t1.2, Cre13.g591400.t1.1, Cre10.g423450.t1.2, Cre03.g206600.t1.2, Cre10.g434750.t1.2, Cre02.g090150.t1.2, Cre01.g055453.t1.1, Cre09.g386758.t1.1, Cre01.g048050.t1.2